Vitamin A metabolism in Lactobacillus fermentum CECT 5716
Subsystem of AGORA2 Lactobacillus fermentum CECT 5716, a genome-scale metabolic model of Lactobacillus fermentum CECT 5716, version 2.01. It holds 4 reactions and 11 genes.
Reactions are grouped by the subsystem they have in other AGORA2 strains.

reaction | equation | compartment | EC | gene rule | PMID
Retinol Dehydrogenase (All-Trans) | NAD+ + All-trans-Retinol ⇌ H+ + NADH + All-trans-Retinal | cytoplasm | 1.1.1.1, 1.1.1.105 | LC40_RS01660 or WP_014562633.1 or WP_014562410.1 or LC40_RS08680 or WP_012391147.1 or LC40_RS09045 or LC40_RS04845 | -
Retinol Isomerase (11-Cis) | All-trans-Retinol ⇌ 11-cis-retinol | cytoplasm | 5.2.1.7 | tpiA [WP_003682638.1] or WP_003685830.1 | -
Long-Chain-Alcohol O-Fatty-Acyltransferase | Palmitoyl-CoA (n-C16:0CoA) + 11-cis-retinol ⇌ 11-Cis-Retinyl-Palmitate + CoA | cytoplasm | 2.3.1.75, 2.3.1.76, 2.3.1.135 | pta [WP_003682658.1] or LC40_RS02145 | -
Acyl-CoA:retinol O-acyltransferase | Acyl coenzyme A + All-trans-Retinol ⇌ Retinyl Ester + CoA + H+ | cytoplasm | - | pta [WP_003682658.1] or LC40_RS02145 | -